One subsystem of KBase model GCF_000026505.1, a genome-scale metabolic model of Lacticaseibacillus rhamnosus GG: 3 reactions and 6 genes.
The model file names no subsystems; reactions are grouped by the subsystem or pathway that their identifiers have in BiGG, VMH, KEGG or MetaCyc, so a group may be only a fragment of its pathway.

- H2O + H+ + 2-Phenylacetamide <=> NH3 + PACT in the cytosol. 2-phenylacetamide amidohydrolase (EC 3.5.1.4), encoded by LGG_RS14005.
- NAD + CoA + Acetaldehyde <=> NADH + Acetyl-CoA + H+ in the cytosol. acetaldehyde:NAD+ oxidoreductase (CoA-acetylating) (EC 1.2.1.10), encoded by LGG_RS03570.
- 2-Oxoglutarate + L-Phenylalanine <=> L-Glutamate + Phenylpyruvate in the cytosol. L-Phenylalanine:2-oxoglutarate aminotransferase (EC 2.6.1.1, 2.6.1.5, 2.6.1.57), encoded by (LGG_RS04000 and LGG_RS10405) or (LGG_RS06930 and LGG_RS06880).

Subsystem: Phenylalanine metabolism